A KEGG organism pathway
Organism: Burkholderia cepacia GG4 (Prokaryotes > Bacteria > Betaproteobacteria > Burkholderia) (part 4 of 10)
The steps and any description are KEGG's general ones. This genome's genes are matched to them by orthology.

## Reaction sequence 41
1. GTP <=> (8S)-3',8-Cyclo-7,8-dihydroguanosine 5'-triphosphate. GTP + S-Adenosyl-L-methionine + Reduced acceptor <=> (8S)-3',8-Cyclo-7,8-dihydroguanosine 5'-triphosphate + 5'-Deoxyadenosine + L-Methionine + Acceptor (R09394, EC 4.1.99.22). Catalysed by GTP 3',8-cyclase: GEM_2409.
2. (8S)-3',8-Cyclo-7,8-dihydroguanosine 5'-triphosphate <=> Precursor Z. (8S)-3',8-Cyclo-7,8-dihydroguanosine 5'-triphosphate + H2O <=> Precursor Z + Diphosphate (R11372, EC 4.6.1.17). Catalysed by cyclic pyranopterin monophosphate synthase: GEM_0795.
3. Precursor Z <=> Molybdopterin. Precursor Z + 2 Thiocarboxy-[sulfur-carrier protein] <=> Molybdopterin + 2 Sulfur-carrier protein (R09395, EC 2.8.1.12). Catalysed by molybdopterin synthase catalytic subunit: GEM_1574.
4. Molybdopterin <=> Adenylated molybdopterin. ATP + Molybdopterin <=> Diphosphate + Adenylated molybdopterin (R09726, EC 2.7.7.75). Catalysed by molybdopterin adenylyltransferase: GEM_2441.
5. Adenylated molybdopterin <=> Molybdoenzyme molybdenum cofactor. Adenylated molybdopterin + Molybdate <=> Molybdoenzyme molybdenum cofactor + AMP + H2O (R09735, EC 2.10.1.1). Catalysed by molybdopterin molybdotransferase: GEM_1572, GEM_2411.

## Reaction sequence 42
1. IMP <=> N6-(1,2-Dicarboxyethyl)-AMP. GTP + IMP + L-Aspartate <=> GDP + Orthophosphate + N6-(1,2-Dicarboxyethyl)-AMP (R01135, EC 6.3.4.4). Catalysed by adenylosuccinate synthase: GEM_1625.
2. N6-(1,2-Dicarboxyethyl)-AMP <=> AMP. N6-(1,2-Dicarboxyethyl)-AMP <=> Fumarate + AMP (R01083, EC 4.3.2.2). Catalysed by adenylosuccinate lyase: GEM_2855.
3. AMP <=> ADP. ATP + AMP <=> 2 ADP (R00127, EC 2.7.4.3). Catalysed by adenylate kinase: GEM_0882.
4. ADP <=> ATP. ATP + NDP <=> ADP + Nucleoside triphosphate (R00331, EC 2.7.4.6). Catalysed by nucleoside-diphosphate kinase: GEM_1611.

## Reaction sequence 43
1. L-Arginine <=> Agmatine. L-Arginine <=> Agmatine + CO2 (R00566, EC 4.1.1.19). Catalysed by arginine decarboxylase: GEM_0999, GEM_3527.
2. Agmatine <=> Putrescine. Agmatine + H2O <=> Putrescine + Urea (R01157, EC 3.5.3.11). Catalysed by agmatinase: GEM_2209, GEM_3804.
3. New starting compound: S-Adenosyl-L-methionine <=> S-Adenosylmethioninamine. S-Adenosyl-L-methionine + H+ <=> S-Adenosylmethioninamine + CO2 (R00178, EC 4.1.1.50). Catalysed by S-adenosylmethionine decarboxylase: GEM_3574.
4. S-Adenosylmethioninamine + Putrescine <=> Spermidine. S-Adenosylmethioninamine + Putrescine <=> 5'-Methylthioadenosine + Spermidine (R01920, EC 2.5.1.16). Catalysed by spermidine synthase: GEM_2886, GEM_3569.

## Reaction sequence 44
1. D-Ribulose 5-phosphate <=> D-Arabinose 5-phosphate. D-Arabinose 5-phosphate <=> D-Ribulose 5-phosphate (R01530, EC 5.3.1.13). Catalysed by arabinose-5-phosphate isomerase: GEM_0655.
2. D-Arabinose 5-phosphate <=> 3-Deoxy-D-manno-octulosonate 8-phosphate. 3-Deoxy-D-manno-octulosonate 8-phosphate + Orthophosphate <=> Phosphoenolpyruvate + D-Arabinose 5-phosphate + H2O (R03254, EC 2.5.1.55). Catalysed by 2-dehydro-3-deoxyphosphooctonate aldolase (KDO 8-P synthase): GEM_1320.
3. 3-Deoxy-D-manno-octulosonate 8-phosphate <=> 3-Deoxy-D-manno-octulosonate. 3-Deoxy-D-manno-octulosonate 8-phosphate + H2O <=> 3-Deoxy-D-manno-octulosonate + Orthophosphate (R03350, EC 3.1.3.45). Catalysed by 3-deoxy-D-manno-octulosonate 8-phosphate phosphatase (KDO 8-P phosphatase): GEM_0654.
4. 3-Deoxy-D-manno-octulosonate <=> CMP-3-deoxy-D-manno-octulosonate. CTP + 3-Deoxy-D-manno-octulosonate <=> Diphosphate + CMP-3-deoxy-D-manno-octulosonate (R03351, EC 2.7.7.38). Catalysed by 3-deoxy-manno-octulosonate cytidylyltransferase (CMP-KDO synthetase): GEM_0883.

## Reaction sequence 45
1. beta-D-Glucose 6-phosphate <=> D-Glucono-1,5-lactone 6-phosphate. Reaction R02736 (GEM_2564, GEM_5781), as in step 1 of reaction sequence 7.
2. D-Glucono-1,5-lactone 6-phosphate <=> 6-Phospho-D-gluconate. Reaction R02035 (GEM_2565, GEM_1084, GEM_1232), as in step 2 of reaction sequence 7.
3. 6-Phospho-D-gluconate <=> 2-Dehydro-3-deoxy-6-phospho-D-gluconate. 6-Phospho-D-gluconate <=> 2-Dehydro-3-deoxy-6-phospho-D-gluconate + H2O (R02036, EC 4.2.1.12). Catalysed by phosphogluconate dehydratase: GEM_2861.
4. 2-Dehydro-3-deoxy-6-phospho-D-gluconate <=> D-Glyceraldehyde 3-phosphate + Pyruvate (R05605, EC 4.1.2.14). Catalysed by 2-dehydro-3-deoxyphosphogluconate aldolase / (4S)-4-hydroxy-2-oxoglutarate aldolase: GEM_2860.

## Reaction sequence 46
1. Sulfate <=> Adenylyl sulfate. ATP + Sulfate <=> Diphosphate + Adenylyl sulfate (R00529, EC 2.7.7.4). Catalysed by bifunctional enzyme CysN/CysC: GEM_1235; sulfate adenylyltransferase subunit 1: GEM_0957; sulfate adenylyltransferase subunit 2: GEM_0956, GEM_1236.
2. Adenylyl sulfate <=> 3'-Phosphoadenylyl sulfate. ATP + Adenylyl sulfate <=> ADP + 3'-Phosphoadenylyl sulfate (R00509, EC 2.7.1.25). Catalysed by bifunctional enzyme CysN/CysC: GEM_1235.
3. 3'-Phosphoadenylyl sulfate <=> Sulfite. Thioredoxin + 3'-Phosphoadenylyl sulfate <=> Thioredoxin disulfide + Sulfite + Adenosine 3',5'-bisphosphate (R02021, EC 1.8.4.8). Catalysed by phosphoadenosine phosphosulfate reductase: GEM_0955.
4. Sulfite <=> Hydrogen sulfide. Hydrogen sulfide + 3 NADP+ + 3 H2O <=> Sulfite + 3 NADPH + 3 H+ (R00858, EC 1.8.1.2). Catalysed by sulfite reductase (NADPH) flavoprotein alpha-component: GEM_3954; sulfite reductase (NADPH) hemoprotein beta-component: GEM_0953, GEM_3972.

## Reaction sequence 47
1. Glycine + Lipoylprotein <=> [Protein]-S8-aminomethyldihydrolipoyllysine + CO2 (R03425, EC 1.4.4.2). Catalysed by glycine cleavage system P protein (glycine dehydrogenase): GEM_0135.
2. [Protein]-S8-aminomethyldihydrolipoyllysine + Tetrahydrofolate <=> Dihydrolipoylprotein + 5,10-Methylenetetrahydrofolate + Ammonia (R04125, EC 2.1.2.10). Catalysed by glycine cleavage system T protein (aminomethyltransferase): GEM_0137.
3. Dihydrolipoylprotein <=> Lipoylprotein. Dihydrolipoylprotein + NAD+ <=> Lipoylprotein + NADH + H+ (R03815, EC 1.8.1.4). Catalysed by dihydrolipoyl dehydrogenase: GEM_1293, GEM_1923, GEM_2214.
4. From the substrate of step 2: Glycine + Tetrahydrofolate <=> Ammonia + 5,10-Methylenetetrahydrofolate. Glycine + Tetrahydrofolate + NAD+ <=> 5,10-Methylenetetrahydrofolate + Ammonia + CO2 + NADH + H+ (R01221, EC 1.4.1.27). Catalysed by glycine cleavage system P protein (glycine dehydrogenase): GEM_0135; dihydrolipoyl dehydrogenase: GEM_1293, GEM_1923, GEM_2214; glycine cleavage system T protein (aminomethyltransferase): GEM_0137; glycine cleavage system H protein: GEM_0136.

## Reaction sequence 48
1. Catechol <=> cis,cis-Muconate. Catechol + Oxygen <=> cis,cis-Muconate (R00817, EC 1.13.11.1). Catalysed by catechol 1,2-dioxygenase: GEM_4994.
2. cis,cis-Muconate <=> (S)-5-Oxo-2,5-dihydrofuran-2-acetate (R06989, EC 5.5.1.1). Catalysed by muconate cycloisomerase: GEM_4993.
3. (S)-5-Oxo-2,5-dihydrofuran-2-acetate <=> 2-Oxo-2,3-dihydrofuran-5-acetate (R06990, EC 5.3.3.4). Catalysed by muconolactone D-isomerase: GEM_4995.
4. 2-Oxo-2,3-dihydrofuran-5-acetate <=> 3-Oxoadipate. 2-Oxo-2,3-dihydrofuran-5-acetate + H2O <=> 3-Oxoadipate (R02991, EC 3.1.1.24). Catalysed by 3-oxoadipate enol-lactonase: GEM_5525.

## Reaction sequence 49
1. 3-Methyl-2-oxobutanoic acid + Acetyl-CoA <=> alpha-Isopropylmalate. alpha-Isopropylmalate + CoA <=> Acetyl-CoA + 3-Methyl-2-oxobutanoic acid + H2O (R01213, EC 2.3.3.13). Catalysed by 2-isopropylmalate synthase: GEM_0627, GEM_1151.
2. alpha-Isopropylmalate => (2R,3S)-3-Isopropylmalate. alpha-Isopropylmalate <=> 2-Isopropylmaleate + H2O (R03968, EC 4.2.1.33). Catalysed by 3-isopropylmalate/(R)-2-methylmalate dehydratase large subunit: GEM_4810; 3-isopropylmalate/(R)-2-methylmalate dehydratase small subunit: GEM_4809. Then: (2R,3S)-3-Isopropylmalate <=> 2-Isopropylmaleate + H2O (R04001, EC 4.2.1.33). Catalysed by 3-isopropylmalate/(R)-2-methylmalate dehydratase large subunit: GEM_4810; 3-isopropylmalate/(R)-2-methylmalate dehydratase small subunit: GEM_4809.
3. (2R,3S)-3-Isopropylmalate <=> 4-Methyl-2-oxopentanoate. (2R,3S)-3-Isopropylmalate + NAD+ <=> (2S)-2-Isopropyl-3-oxosuccinate + NADH + H+ (R04426, EC 1.1.1.85). Catalysed by 3-isopropylmalate dehydrogenase: GEM_4808. Then: 4-Methyl-2-oxopentanoate + CO2 <=> (2S)-2-Isopropyl-3-oxosuccinate (R01652). Non-enzymatic.

## Reaction sequence 50 (genes listed for only part of it)
1. Acetyl-CoA <=> Malonyl-CoA. ATP + Acetyl-CoA + HCO3- <=> ADP + Orthophosphate + Malonyl-CoA (R00742, EC 6.4.1.2). Catalysed by acetyl-CoA carboxylase, biotin carboxylase subunit: GEM_2917; acetyl-CoA carboxylase carboxyl transferase subunit alpha: GEM_1353; acetyl-CoA carboxylase carboxyl transferase subunit beta: GEM_4800; acetyl-CoA carboxylase biotin carboxyl carrier protein: GEM_2916.
2. Malonyl-CoA <=> Malonyl-[acyl-carrier protein]. Malonyl-CoA + Acyl-carrier protein <=> CoA + Malonyl-[acyl-carrier protein] (R01626, EC 2.3.1.39). Catalysed by [acyl-carrier-protein] S-malonyltransferase: GEM_2180, GEM_2397.
3. From the substrate of step 1: Acetyl-CoA <=> Acetyl-[acyl-carrier protein]. Reaction R01624. No gene is listed for this step.
4. Acetyl-[acyl-carrier protein] + Malonyl-[acyl-carrier protein] <=> Acetoacetyl-[acp]. Reaction R04355 (GEM_0675, GEM_2394), as in step 1 of reaction sequence 1.
Alternative to steps 3-4: Acetyl-CoA + Malonyl-[acyl-carrier protein] <=> Acetoacetyl-[acp]. Acetyl-CoA + Malonyl-[acyl-carrier protein] <=> Acetoacetyl-[acp] + CoA + CO2 (R10707, EC 2.3.1.180). Catalysed by 3-oxoacyl-[acyl-carrier-protein] synthase III: GEM_2398.

## Reaction sequence 51
1. D-Glucose 1-phosphate <=> dTDP-glucose. dTTP + D-Glucose 1-phosphate <=> Diphosphate + dTDP-glucose (R02328, EC 2.7.7.24). Catalysed by glucose-1-phosphate thymidylyltransferase: GEM_2654.
2. dTDP-glucose <=> dTDP-4-oxo-6-deoxy-D-glucose. dTDP-glucose <=> dTDP-4-oxo-6-deoxy-D-glucose + H2O (R06513, EC 4.2.1.46). Catalysed by dTDP-glucose 4,6-dehydratase: GEM_2655.
3. dTDP-4-oxo-6-deoxy-D-glucose <=> dTDP-4-dehydro-beta-L-rhamnose (R06514, EC 5.1.3.13). Catalysed by dTDP-4-dehydrorhamnose 3,5-epimerase: GEM_2653.
4. dTDP-4-dehydro-beta-L-rhamnose <=> dTDP-L-rhamnose. dTDP-L-rhamnose + NADP+ <=> dTDP-4-dehydro-beta-L-rhamnose + NADPH + H+ (R02777, EC 1.1.1.133). Catalysed by dTDP-4-dehydrorhamnose reductase: GEM_2652.

## Reaction sequence 52
1. Octanoyl-[acp] <=> [Lipoyl-carrier protein E2]-N6-octanoyl-L-lysine. Octanoyl-[acp] + Lipoyl-carrier protein E2 <=> [Lipoyl-carrier protein E2]-N6-octanoyl-L-lysine + Acyl-carrier protein (R12427, EC 2.3.1.181). Catalysed by lipoyl(octanoyl) transferase: GEM_0548.
2. [Lipoyl-carrier protein E2]-N6-octanoyl-L-lysine <=> Enzyme N6-(dihydrolipoyl)lysine. [Lipoyl-carrier protein E2]-N6-octanoyl-L-lysine + [Fe-S] cluster scaffold protein carrying a [4Fe-4S]2+ cluster + 2 S-Adenosyl-L-methionine + 2 Reduced [2Fe-2S] ferredoxin + 8 H+ <=> Enzyme N6-(dihydrolipoyl)lysine + [Fe-S] cluster scaffold protein + 2 Hydrogen sulfide + 4 Fe2+ + 2 L-Methionine + 2 5'-Deoxyadenosine + 2 Oxidized [2Fe-2S] ferredoxin (R12423, EC 2.8.1.8). Catalysed by lipoyl synthase: GEM_0549, GEM_1588.
3. From the substrate of step 1: Octanoyl-[acp] <=> [Glycine cleavage system H]-N6-octanoyl-L-lysine. Octanoyl-[acp] + Glycine cleavage system H <=> [Glycine cleavage system H]-N6-octanoyl-L-lysine + Acyl-carrier protein (R12428, EC 2.3.1.181). Catalysed by lipoyl(octanoyl) transferase: GEM_0548.
4. [Glycine cleavage system H]-N6-octanoyl-L-lysine <=> Dihydrolipoylprotein. [Glycine cleavage system H]-N6-octanoyl-L-lysine + [Fe-S] cluster scaffold protein carrying a [4Fe-4S]2+ cluster + 2 S-Adenosyl-L-methionine + 2 Reduced [2Fe-2S] ferredoxin + 8 H+ <=> Dihydrolipoylprotein + [Fe-S] cluster scaffold protein + 2 Hydrogen sulfide + 4 Fe2+ + 2 L-Methionine + 2 5'-Deoxyadenosine + 2 Oxidized [2Fe-2S] ferredoxin (R12424, EC 2.8.1.8). Catalysed by lipoyl synthase: GEM_0549, GEM_1588.

## Reaction sequence 53
1. GMP <=> Guanosine. GMP + H2O <=> Guanosine + Orthophosphate (R01227, EC 3.1.3.5). Catalysed by 5'/3'-nucleotidase: GEM_1603, GEM_5369.
2. Guanosine <=> Guanine. Guanosine + Orthophosphate <=> Guanine + alpha-D-Ribose 1-phosphate (R02147, EC 2.4.2.1). Catalysed by purine-nucleoside/S-methyl-5'-thioadenosine phosphorylase / adenosine deaminase: GEM_1634; purine/pyrimidine-nucleoside phosphorylase: GEM_3912.
3. Guanine <=> Xanthine. Guanine + H2O <=> Xanthine + Ammonia (R01676, EC 3.5.4.3). Catalysed by guanine deaminase: GEM_2502, GEM_2600.
4. Xanthine <=> Urate. Reaction R02103 (GEM_2697, GEM_2696, GEM_4182), as in step 7 of reaction sequence 29.

## Reaction sequence 54
1. 1,6-Anhydro-N-acetyl-beta-muramate <=> N-Acetylmuramic acid 6-phosphate. ATP + 1,6-Anhydro-N-acetyl-beta-muramate + H2O <=> ADP + N-Acetylmuramic acid 6-phosphate (R12755, EC 2.7.1.170). Catalysed by anhydro-N-acetylmuramic acid kinase: GEM_2841.
2. N-Acetylmuramic acid 6-phosphate <=> N-Acetylmuramate. N-Acetylmuramic acid 6-phosphate + H2O <=> N-Acetylmuramate + Orthophosphate (R11785, EC 3.1.3.105). Catalysed by N-acetyl-D-muramate 6-phosphate phosphatase: GEM_2483.
3. N-Acetylmuramate <=> N-Acetylmuramic acid alpha-1-phosphate. N-Acetylmuramate + ATP <=> N-Acetylmuramic acid alpha-1-phosphate + ADP (R11024, EC 2.7.1.221). Catalysed by N-acetylmuramate 1-kinase: GEM_0734.
4. N-Acetylmuramic acid alpha-1-phosphate <=> UDP-N-acetylmuramate. N-Acetylmuramic acid alpha-1-phosphate + UTP <=> UDP-N-acetylmuramate + Diphosphate (R11025, EC 2.7.7.99). Catalysed by N-acetyl-alpha-D-muramate 1-phosphate uridylyltransferase: GEM_0733.

## Reaction sequence 55
1. 3-Phospho-D-glycerate <=> 3-Phosphonooxypyruvate. 3-Phospho-D-glycerate + NAD+ <=> 3-Phosphonooxypyruvate + NADH + H+ (R01513, EC 1.1.1.95). Catalysed by D-3-phosphoglycerate dehydrogenase / 2-oxoglutarate reductase: GEM_0302, GEM_3924.
2. 3-Phosphonooxypyruvate <=> O-Phospho-L-serine. O-Phospho-L-serine + 2-Oxoglutarate <=> 3-Phosphonooxypyruvate + L-Glutamate (R04173, EC 2.6.1.52). Catalysed by phosphoserine aminotransferase: GEM_2478.
3. O-Phospho-L-serine <=> L-Serine. O-Phospho-L-serine + H2O <=> L-Serine + Orthophosphate (R00582, EC 3.1.3.3). Catalysed by phosphoserine phosphatase: GEM_1644.

## Reaction sequence 56
1. Chorismate <=> Prephenate (R01715, EC 5.4.99.5). Catalysed by chorismate mutase: GEM_2517; chorismate mutase / prephenate dehydratase: GEM_2477.
2. Prephenate <=> Phenylpyruvate. Prephenate <=> Phenylpyruvate + H2O + CO2 (R01373, EC 4.2.1.51, 4.2.1.91). Catalysed by cyclohexadienyl dehydratase: GEM_0105; chorismate mutase / prephenate dehydratase: GEM_2477.
3. Phenylpyruvate <=> L-Phenylalanine. L-Phenylalanine + 2-Oxoglutarate <=> Phenylpyruvate + L-Glutamate (R00694, EC 2.6.1.57, 2.6.1.9). Catalysed by histidinol-phosphate aminotransferase: GEM_0634, GEM_3096; aromatic-amino-acid transaminase: GEM_1205, GEM_1265, GEM_4282.

## Reaction sequence 57
1. L-Glutamate <=> L-Glutamyl 5-phosphate. ATP + L-Glutamate <=> ADP + L-Glutamyl 5-phosphate (R00239, EC 2.7.2.11). Catalysed by glutamate 5-kinase: GEM_2935.
2. L-Glutamyl 5-phosphate <=> L-Glutamate 5-semialdehyde. L-Glutamate 5-semialdehyde + Orthophosphate + NADP+ <=> L-Glutamyl 5-phosphate + NADPH + H+ (R03313, EC 1.2.1.41). Catalysed by glutamate-5-semialdehyde dehydrogenase: GEM_2864.
3. L-Glutamate 5-semialdehyde <=> (S)-1-Pyrroline-5-carboxylate. L-Glutamate 5-semialdehyde <=> (S)-1-Pyrroline-5-carboxylate + H2O (R03314). Non-enzymatic.
4. (S)-1-Pyrroline-5-carboxylate <=> L-Proline. L-Proline + NADP+ <=> (S)-1-Pyrroline-5-carboxylate + NADPH + H+ (R01251, EC 1.5.1.2). Catalysed by pyrroline-5-carboxylate reductase: GEM_2797, GEM_4654, GEM_4695.

## Reaction sequence 58
1. Triacylglycerol <=> 1,2-Diacyl-sn-glycerol. Triacylglycerol + H2O <=> 1,2-Diacyl-sn-glycerol + Fatty acid (R02250, EC 3.1.1.3). Catalysed by triacylglycerol lipase: GEM_4838.
2. 1,2-Diacyl-sn-glycerol <=> 1-Acylglycerol. 1,2-Diacyl-sn-glycerol + H2O <=> 1-Acylglycerol + Fatty acid (R02687, EC 3.1.1.3). Catalysed by triacylglycerol lipase: GEM_4838.
3. 1-Acylglycerol <=> Glycerol. 1-Acylglycerol + H2O <=> Glycerol + Fatty acid (R01351, EC 3.1.1.23). Catalysed by acylglycerol lipase: GEM_2462.

## Reaction sequence 59
1. alpha-D-Glucose <=> alpha-D-Glucose 6-phosphate. ATP + alpha-D-Glucose <=> ADP + alpha-D-Glucose 6-phosphate (R01786, EC 2.7.1.2). Catalysed by glucokinase: GEM_2566.
2. alpha-D-Glucose 6-phosphate <=> D-Glucose 1-phosphate. D-Glucose 1-phosphate <=> alpha-D-Glucose 6-phosphate (R00959, EC 5.4.2.2). Catalysed by phosphomannomutase / phosphoglucomutase: GEM_2630.
3. D-Glucose 1-phosphate <=> UDP-glucose. UTP + D-Glucose 1-phosphate <=> Diphosphate + UDP-glucose (R00289, EC 2.7.7.9). Catalysed by UTP--glucose-1-phosphate uridylyltransferase: GEM_1990, GEM_4786.

## Reaction sequence 60
1. Choline <=> Betaine aldehyde. Choline + Acceptor <=> Betaine aldehyde + Reduced acceptor (R01025, EC 1.1.99.1). Catalysed by choline dehydrogenase: GEM_3342, GEM_4718.
2. Betaine aldehyde <=> Betaine. Betaine aldehyde + NAD+ + H2O <=> Betaine + NADH + 2 H+ (R02565, EC 1.2.1.8). Catalysed by betaine-aldehyde dehydrogenase: GEM_3343, GEM_5303. Alternatively: Betaine aldehyde + NADP+ + H2O <=> Betaine + NADPH + 2 H+ (R02566, EC 1.2.1.8). Catalysed by betaine-aldehyde dehydrogenase: GEM_3343, GEM_5303.

## Reaction sequence 61
1. Nitrate <=> Nitrite. Nitrite + Acceptor + H2O <=> Nitrate + Reduced acceptor (R00798, EC 1.7.99.-). Catalysed by assimilatory nitrate reductase catalytic subunit: GEM_5362.
2. Nitrite <=> Ammonia. Ammonia + 3 NAD+ + 2 H2O <=> Nitrite + 3 NADH + 3 H+ (R00787, EC 1.7.1.15, 1.7.1.4). Catalysed by nitrite reductase (NADH) large subunit: GEM_3952; nitrite reductase (NADH) small subunit: GEM_3953; nitrite reductase [NAD(P)H] small subunit: GEM_5361; nitrite reductase [NAD(P)H] large subunit: GEM_5360. Alternatively: Ammonia + 3 NADP+ + 2 H2O <=> Nitrite + 3 NADPH + 3 H+ (R00789, EC 1.7.1.4). Catalysed by nitrite reductase [NAD(P)H] small subunit: GEM_5361; nitrite reductase [NAD(P)H] large subunit: GEM_5360.

## Reaction sequence 62
1. Phosphatidylethanolamine <=> Phosphatidyl-N-methylethanolamine. S-Adenosyl-L-methionine + Phosphatidylethanolamine <=> S-Adenosyl-L-homocysteine + Phosphatidyl-N-methylethanolamine (R02056, EC 2.1.1.17). Catalysed by phosphatidylethanolamine/phosphatidyl-N-methylethanolamine N-methyltransferase: GEM_5332.
2. Phosphatidyl-N-methylethanolamine <=> Phosphatidyl-N-dimethylethanolamine. S-Adenosyl-L-methionine + Phosphatidyl-N-methylethanolamine <=> S-Adenosyl-L-homocysteine + Phosphatidyl-N-dimethylethanolamine (R03424, EC 2.1.1.71). Catalysed by phosphatidylethanolamine/phosphatidyl-N-methylethanolamine N-methyltransferase: GEM_5332.
3. Phosphatidyl-N-dimethylethanolamine <=> Phosphatidylcholine. S-Adenosyl-L-methionine + Phosphatidyl-N-dimethylethanolamine <=> S-Adenosyl-L-homocysteine + Phosphatidylcholine (R01320, EC 2.1.1.71). Catalysed by phosphatidylethanolamine/phosphatidyl-N-methylethanolamine N-methyltransferase: GEM_5332.

## Reaction sequence 63
1. Phosphatidate <=> CDP-diacylglycerol. CTP + Phosphatidate <=> Diphosphate + CDP-diacylglycerol (R01799, EC 2.7.7.41). Catalysed by phosphatidate cytidylyltransferase: GEM_1426, GEM_2057.
2. CDP-diacylglycerol <=> Phosphatidylserine. CDP-diacylglycerol + L-Serine <=> CMP + Phosphatidylserine (R01800, EC 2.7.8.8). Catalysed by CDP-diacylglycerol---serine O-phosphatidyltransferase: GEM_1150.
3. Phosphatidylserine <=> Phosphatidylethanolamine. Phosphatidylserine <=> Phosphatidylethanolamine + CO2 (R02055, EC 4.1.1.65). Catalysed by phosphatidylserine decarboxylase: GEM_1149, GEM_4736.

## Reaction sequence 64
1. Carbamoyl phosphate + L-Ornithine <=> L-Citrulline. Carbamoyl phosphate + L-Ornithine <=> Orthophosphate + L-Citrulline (R01398, EC 2.1.3.3). Catalysed by ornithine carbamoyltransferase: GEM_0876.
2. L-Citrulline + L-Aspartate <=> N-(L-Arginino)succinate. ATP + L-Citrulline + L-Aspartate <=> AMP + Diphosphate + N-(L-Arginino)succinate (R01954, EC 6.3.4.5). Catalysed by argininosuccinate synthase: GEM_5060.
3. N-(L-Arginino)succinate <=> L-Arginine + Fumarate. N-(L-Arginino)succinate <=> Fumarate + L-Arginine (R01086, EC 4.3.2.1). Catalysed by argininosuccinate lyase: GEM_1002.

## Reaction sequence 65
1. D-Fructose 6-phosphate <=> D-Mannose 6-phosphate. D-Mannose 6-phosphate <=> D-Fructose 6-phosphate (R00772, EC 5.3.1.8). Catalysed by mannose-1-phosphate guanylyltransferase / mannose-6-phosphate isomerase: GEM_2651, GEM_4413, GEM_4930.
2. D-Mannose 6-phosphate <=> D-Mannose 1-phosphate (R01818, EC 5.4.2.8). Catalysed by phosphomannomutase / phosphoglucomutase: GEM_2630.
3. D-Mannose 1-phosphate <=> GDP-mannose. GTP + D-Mannose 1-phosphate <=> Diphosphate + GDP-mannose (R00885, EC 2.7.7.13). Catalysed by mannose-1-phosphate guanylyltransferase / mannose-6-phosphate isomerase: GEM_2651, GEM_4413, GEM_4930.

## Reaction sequence 66
1. GDP-mannose <=> GDP-4-dehydro-6-deoxy-D-mannose. GDP-mannose <=> GDP-4-dehydro-6-deoxy-D-mannose + H2O (R00888, EC 4.2.1.47). Catalysed by GDPmannose 4,6-dehydratase: GEM_2645, GEM_4793.
2. GDP-4-dehydro-6-deoxy-D-mannose <=> GDP-6-deoxy-D-talose. GDP-6-deoxy-D-talose + NAD+ <=> GDP-4-dehydro-6-deoxy-D-mannose + NADH + H+ (R03396, EC 1.1.1.135). Catalysed by GDP-6-deoxy-D-talose 4-dehydrogenase: GEM_2644, GEM_4794. Alternatively: GDP-6-deoxy-D-talose + NADP+ <=> GDP-4-dehydro-6-deoxy-D-mannose + NADPH + H+ (R03398, EC 1.1.1.135). Catalysed by GDP-6-deoxy-D-talose 4-dehydrogenase: GEM_2644, GEM_4794.

## Reaction sequence 67
1. L-Serine <=> O-Acetyl-L-serine. L-Serine + Acetyl-CoA <=> O-Acetyl-L-serine + CoA (R00586, EC 2.3.1.30). Catalysed by serine O-acetyltransferase: GEM_1346, GEM_5198, GEM_5533.
2. O-Acetyl-L-serine + Hydrogen sulfide <=> L-Cysteine. O-Acetyl-L-serine + Hydrogen sulfide <=> L-Cysteine + Acetate (R00897, EC 2.5.1.47). Catalysed by cysteine synthase: GEM_1695.

## Reaction sequence 68 (genes listed for only part of it)
1. Putrescine <=> N-Acetylputrescine. Reaction R01156. No gene is listed for this step.
2. N-Acetylputrescine <=> N4-Acetylaminobutanal. N-Acetylputrescine + H2O + Oxygen <=> N4-Acetylaminobutanal + Ammonia + Hydrogen peroxide (R04025, EC 1.4.3.4). Catalysed by monoamine oxidase: GEM_5461, GEM_5472.
3. N4-Acetylaminobutanal <=> 4-Acetamidobutanoate. N4-Acetylaminobutanal + NAD+ + H2O <=> 4-Acetamidobutanoate + NADH + H+ (R05050, EC 1.2.1.3). Catalysed by aldehyde dehydrogenase (NAD+): GEM_1012, GEM_1658, GEM_3210, GEM_4717, GEM_5254.
4. 4-Acetamidobutanoate <=> 4-Aminobutanoate. Reaction R01987. No gene is listed for this step.

## Reaction sequence 69
1. Benzene <=> Phenol. Benzene + Oxygen + NADH + H+ <=> Phenol + NAD+ + H2O (R10042, EC 1.14.13.244). Catalysed by phenol/toluene 2-monooxygenase (NADH) P3/A3: GEM_5410; phenol/toluene 2-monooxygenase (NADH) P1/A1: GEM_5412; phenol/toluene 2-monooxygenase (NADH) P2/A2: GEM_5411; phenol/toluene 2-monooxygenase (NADH) P4/A4: GEM_5409; phenol/toluene 2-monooxygenase (NADH) P5/A5: GEM_5408; phenol/toluene 2-monooxygenase (NADH) P0/A0: GEM_5413.
2. Phenol <=> Catechol. Phenol + Oxygen + NADH + H+ <=> Catechol + NAD+ + H2O (R10043, EC 1.14.13.244). Catalysed by phenol/toluene 2-monooxygenase (NADH) P3/A3: GEM_5410; phenol/toluene 2-monooxygenase (NADH) P1/A1: GEM_5412; phenol/toluene 2-monooxygenase (NADH) P2/A2: GEM_5411; phenol/toluene 2-monooxygenase (NADH) P4/A4: GEM_5409; phenol/toluene 2-monooxygenase (NADH) P5/A5: GEM_5408; phenol/toluene 2-monooxygenase (NADH) P0/A0: GEM_5413.

## Reaction sequence 70
1. Anthranilate <=> Catechol. Anthranilate + Oxygen + NADH + H+ <=> Catechol + Ammonia + CO2 + NAD+ (R00823, EC 1.14.12.1). Catalysed by anthranilate 1,2-dioxygenase large subunit: GEM_4990; anthranilate 1,2-dioxygenase small subunit: GEM_4989; anthranilate 1,2-dioxygenase ferredoxin component: GEM_4988; anthranilate 1,2-dioxygenase ferredoxin reductase component: GEM_4987. Alternatively: Anthranilate + Oxygen + NADPH + H+ <=> Catechol + Ammonia + CO2 + NADP+ (R00825, EC 1.14.12.1). Catalysed by anthranilate 1,2-dioxygenase large subunit: GEM_4990; anthranilate 1,2-dioxygenase small subunit: GEM_4989; anthranilate 1,2-dioxygenase ferredoxin component: GEM_4988; anthranilate 1,2-dioxygenase ferredoxin reductase component: GEM_4987.

## Reaction sequence 71
1. L-Proline <=> (S)-1-Pyrroline-5-carboxylate. L-Proline + Quinone <=> (S)-1-Pyrroline-5-carboxylate + Hydroquinone (R01253, EC 1.5.5.2). Catalysed by RHH-type transcriptional regulator, proline utilization regulon repressor / proline dehydrogenase / delta 1-pyrroline-5-carboxylate dehydrogenase: GEM_0108, GEM_4704.
2. (S)-1-Pyrroline-5-carboxylate <=> L-Glutamate 5-semialdehyde. L-Glutamate 5-semialdehyde <=> (S)-1-Pyrroline-5-carboxylate + H2O (R03314). Non-enzymatic.
3. L-Glutamate 5-semialdehyde <=> L-Glutamate. L-Glutamate 5-semialdehyde + NADP+ + H2O <=> L-Glutamate + NADPH + H+ (R13148, EC 1.2.1.88). Catalysed by 1-pyrroline-5-carboxylate dehydrogenase: GEM_4708; RHH-type transcriptional regulator, proline utilization regulon repressor / proline dehydrogenase / delta 1-pyrroline-5-carboxylate dehydrogenase: GEM_0108, GEM_4704.

## Reaction sequence 72
1. UDP-N-acetyl-alpha-D-glucosamine <=> UDP-N-acetyl-D-mannosamine (R00420, EC 5.1.3.14). Catalysed by UDP-N-acetylglucosamine 2-epimerase (non-hydrolysing): GEM_2754, GEM_5019.
2. UDP-N-acetyl-D-mannosamine <=> UDP-N-acetyl-D-mannosaminouronate. UDP-N-acetyl-D-mannosamine + 2 NAD+ + H2O <=> UDP-N-acetyl-D-mannosaminouronate + 2 NADH + 2 H+ (R03317, EC 1.1.1.336). Catalysed by UDP-N-acetyl-D-mannosaminuronic acid dehydrogenase: GEM_2753.

## Reaction sequence 73 (genes listed for only part of it)
1. Uroporphyrinogen III <=> Precorrin 2. 2 S-Adenosyl-L-methionine + Uroporphyrinogen III <=> 2 S-Adenosyl-L-homocysteine + Precorrin 2 (R03194, EC 2.1.1.107). Catalysed by uroporphyrin-III C-methyltransferase: GEM_0958, GEM_1760, GEM_3950; uroporphyrinogen III methyltransferase / synthase: GEM_1007.
2. Precorrin 2 <=> Sirohydrochlorin. Reaction R03947. No gene is listed for this step.
3. Sirohydrochlorin <=> Cobalt-sirohydrochlorin. Sirohydrochlorin + Cobalt ion <=> Cobalt-sirohydrochlorin + 2 H+ (R05807, EC 4.99.1.3). Catalysed by sirohydrochlorin cobaltochelatase: GEM_0959.
4. Cobalt-sirohydrochlorin <=> Cobalt-factor III. Cobalt-sirohydrochlorin + S-Adenosyl-L-methionine <=> Cobalt-factor III + S-Adenosyl-L-homocysteine (R05808, EC 2.1.1.151). Catalysed by precorrin-2/cobalt-factor-2 C20-methyltransferase: GEM_1744.
5. Cobalt-factor III <=> Cobalt-precorrin 4. S-Adenosyl-L-methionine + Cobalt-factor III + Reduced acceptor <=> S-Adenosyl-L-homocysteine + Cobalt-precorrin 4 + Acceptor (R11580, EC 2.1.1.272). Catalysed by cobalt-precorrin 5A hydrolase / cobalt-factor III methyltransferase / precorrin-3B C17-methyltransferase: GEM_1745.
6. Cobalt-precorrin 4 <=> Cobalt-precorrin 5A. Cobalt-precorrin 4 + S-Adenosyl-L-methionine <=> Cobalt-precorrin 5A + S-Adenosyl-L-homocysteine (R05810, EC 2.1.1.271). Catalysed by precorrin-4/cobalt-precorrin-4 C11-methyltransferase: GEM_1738.
7. Cobalt-precorrin 5A <=> Cobalt-precorrin 5B. Cobalt-precorrin 5A + H2O <=> Cobalt-precorrin 5B + Acetaldehyde (R07772, EC 3.7.1.12). Catalysed by cobalt-precorrin 5A hydrolase: GEM_1761; cobalt-precorrin 5A hydrolase / cobalt-factor III methyltransferase / precorrin-3B C17-methyltransferase: GEM_1745.
8. Cobalt-precorrin 5B <=> Cobalt-precorrin 6. Cobalt-precorrin 5B + S-Adenosyl-L-methionine <=> Cobalt-precorrin 6 + S-Adenosyl-L-homocysteine (R07773, EC 2.1.1.195). Catalysed by cobalt-precorrin-5B (C1)-methyltransferase: GEM_1740.
9. Cobalt-precorrin 6 <=> Cobalt-dihydro-precorrin 6. Cobalt-precorrin 6 + NADH + H+ <=> Cobalt-dihydro-precorrin 6 + NAD+ (R05812, EC 1.3.1.106). Catalysed by precorrin-6A/cobalt-precorrin-6A reductase: GEM_1739.
10. Cobalt-dihydro-precorrin 6 <=> Cobalt-precorrin 7. Cobalt-dihydro-precorrin 6 + S-Adenosyl-L-methionine <=> Cobalt-precorrin 7 + S-Adenosyl-L-homocysteine + CO2 (R07774, EC 2.1.1.196). Catalysed by precorrin-6B C5,15-methyltransferase / cobalt-precorrin-6B C5,C15-methyltransferase: GEM_1741.
11. Cobalt-precorrin 7 <=> Cobalt-precorrin 8. Cobalt-precorrin 7 + S-Adenosyl-L-methionine <=> Cobalt-precorrin 8 + S-Adenosyl-L-homocysteine (R07775, EC 2.1.1.289). Catalysed by precorrin-6B C5,15-methyltransferase / cobalt-precorrin-6B C5,C15-methyltransferase: GEM_1741.
12. Cobalt-precorrin 8 <=> Cobyrinate (R05814, EC 5.4.99.60). Catalysed by precorrin-8X/cobalt-precorrin-8 methylmutase: GEM_1743.
13. Cobyrinate <=> Cob(II)yrinate a,c diamide. Cobyrinate + 2 L-Glutamine + 2 ATP + 2 H2O <=> Cob(II)yrinate a,c diamide + 2 L-Glutamate + 2 ADP + 2 Orthophosphate (R05815, EC 6.3.5.11). Catalysed by cobyrinic acid a,c-diamide synthase: GEM_1763.

## Reaction sequence 74
1. Uroporphyrinogen III <=> Precorrin 2. Reaction R03194 (GEM_0958, GEM_1760, GEM_3950, GEM_1007), as in step 1 of reaction sequence 73.
2. Precorrin 2 <=> Precorrin 3A. S-Adenosyl-L-methionine + Precorrin 2 <=> S-Adenosyl-L-homocysteine + Precorrin 3A + H+ (R03948, EC 2.1.1.130). Catalysed by precorrin-2/cobalt-factor-2 C20-methyltransferase: GEM_1744.
3. Precorrin 3A <=> Precorrin 3B. Precorrin 3A + Oxygen + NADH + H+ <=> Precorrin 3B + NAD+ + H2O (R05217, EC 1.14.13.83). Catalysed by precorrin-3B synthase: GEM_1742.

This pathway is Metabolic pathways - Burkholderia cepacia GG4.
KEGG pathway bct01100
